Alcanivorax-pacificus (paromita98/RECONSTRUCTION-OF-GENOME-SCALE-METABOLIC-MODEL): CMP phosphorylation
Organism: Isoalcanivorax pacificus
14 reactions and 3 genes.

reaction | equation | compartment | EC | gene rule | PMID
rxn00107_c0: ATP:2'-deoxy-5-hydroxymethylcytidine-5'-diphosphate phosphotransferase | ATP + 2'-Deoxy-5-hydroxymethylcytidine-5'-diphosphate <=> ADP + 2'-Deoxy-5-hydroxymethylcytidine-5'-triphosphate | cytosol | 2.7.4.6 | NZ_CP004387_1_794327_794755 | -
rxn00117_c0: ATP:UDP phosphotransferase | ATP + UDP <=> ADP + UTP | cytosol | 2.7.4.6 | NZ_CP004387_1_794327_794755 | -
rxn00237_c0: ATP:GDP phosphotransferase | ATP + GDP <=> ADP + GTP | cytosol | 2.7.4.6 | NZ_CP004387_1_794327_794755 | -
rxn00238_c0: ATP:nucleoside-diphosphate phosphotransferase | ATP + NDP <=> ADP + NTP | cytosol | 2.7.4.6 | NZ_CP004387_1_794327_794755 | -
rxn00364_c0: ATP:CMP phosphotransferase | H+ + ATP + CMP => ADP + CDP | cytosol | 2.7.4.22, 2.7.4.14, 2.7.4.5 | NZ_CP004387_1_2379476_2378829 or NZ_CP004387_1_2746207_2745452 | -
rxn00409_c0: ATP:CDP phosphotransferase | ATP + CDP <=> ADP + CTP | cytosol | 2.7.4.6 | NZ_CP004387_1_794327_794755 | -
rxn00515_c0: ATP:IDP phosphotransferase | ATP + IDP <=> ADP + ITP | cytosol | 2.7.4.6 | NZ_CP004387_1_794327_794755 | -
rxn00839_c0: ATP:dADP phosphotransferase | ATP + dADP <=> ADP + dATP | cytosol | 2.7.4.6 | NZ_CP004387_1_794327_794755 | -
rxn01219_c0: ATP:dCMP phosphotransferase | H+ + ATP + dCMP <=> ADP + dCDP | cytosol | 2.7.4.22, 2.7.4.14, 2.7.4.5 | NZ_CP004387_1_2379476_2378829 or NZ_CP004387_1_2746207_2745452 | -
rxn01673_c0: ATP:dCDP phosphotransferase | ATP + dCDP <=> ADP + dCTP | cytosol | 2.7.4.6 | NZ_CP004387_1_794327_794755 | -
rxn01353_c0: ATP:dGDP phosphotransferase | ATP + dGDP <=> ADP + dGTP | cytosol | 2.7.4.6 | NZ_CP004387_1_794327_794755 | -
rxn01512_c0: ATP:dTDP phosphotransferase | ATP + dTDP <=> ADP + TTP | cytosol | 2.7.4.6 | NZ_CP004387_1_794327_794755 | -
rxn01678_c0: ATP:dUDP phosphotransferase | ATP + dUDP <=> ADP + dUTP | cytosol | 2.7.4.6 | NZ_CP004387_1_794327_794755 | -
rxn02517_c0: ATP:dIDP phosphotransferase | ATP + dIDP <=> ADP + dITP | cytosol | 2.7.4.6 | NZ_CP004387_1_794327_794755 | -